Lactobacillus sakei subsp. sakei DSM 20017 = JCM 1157 strain LT-13 (Tjmoutinho/Lactobacillus): genome-scale metabolic model of Latilactobacillus sakei subsp. sakei DSM 20017 = JCM 1157
File 1423833.5.xml in the GitHub repository Tjmoutinho/Lactobacillus.

The model has 942 reactions, 994 metabolites and 475 genes. Metabolites by compartment: cytosol 903, extracellular 91.
The model file names no subsystems; reactions are grouped by the subsystem or pathway that their identifiers have in BiGG, VMH, KEGG or MetaCyc, so a group may be only a fragment of its pathway.

Subsystems (reactions, genes):
- Reactions with no subsystem: 264, 202
- Transport: 92, 65
- Exchange and demand reactions: 92, 0
- Purine metabolism: 52, 43
- Pyrimidine metabolism: 39, 40
- Glycolysis / Gluconeogenesis: 22, 33
- Fatty acid biosynthesis: 18, 4
- Amino sugar and nucleotide sugar metabolism: 17, 18
- Porphyrin and chlorophyll metabolism: 17, 4
- Galactose metabolism: 13, 10
- Pentose and glucuronate interconversions: 13, 16
- Pentose phosphate pathway: 13, 14
- Pantothenate and CoA biosynthesis: 11, 7
- Glycine, serine and threonine metabolism: 11, 13
- One carbon pool by folate: 10, 7
- Terpenoid backbone biosynthesis: 10, 9
- Nicotinate and nicotinamide metabolism: 10, 8
- Folate biosynthesis: 9, 7
- Propanoate metabolism: 9, 11
- Glycerophospholipid metabolism: 9, 12
- Pyruvate metabolism: 9, 12
- Fructose and mannose metabolism: 9, 10
- Peptidoglycan biosynthesis: 7, 5
- Thiamine metabolism: 7, 9
- Arginine and proline metabolism: 7, 4
- Starch and sucrose metabolism: 7, 5
- Ubiquinone and other terpenoid-quinone biosynthesis: 7, 2
- Fatty acid elongation: 6, 1
- Anthocyanin biosynthesis: 6, 1
- Cysteine and methionine metabolism: 5, 5
- Streptomycin biosynthesis: 5, 5
- Alanine, aspartate and glutamate metabolism: 5, 6
- Glyoxylate and dicarboxylate metabolism: 5, 4
- Glutathione metabolism: 4, 4
- Primary bile acid biosynthesis: 4, 2
- Phenylalanine, tyrosine and tryptophan biosynthesis: 4, 4
- Atrazine degradation: 4, 3
- Retinol metabolism: 4, 6
- Valine, leucine and isoleucine degradation: 4, 1
- Sphingolipid metabolism: 3, 2
- Methane metabolism: 3, 4
- Butanoate metabolism: 3, 2
- Lysine biosynthesis: 3, 0
- Drug metabolism - cytochrome P450: 3, 5
- Histidine metabolism: 3, 3
- Glycerolipid metabolism: 3, 7
- D-Glutamine and D-glutamate metabolism: 3, 2
- glycerol-3-phosphate to cytochrome bo oxidase electron transfer: 2, 1
- Vitamin B6 metabolism: 2, 1
- Phosphonate and phosphinate metabolism: 2, 2
- Ascorbate and aldarate metabolism: 2, 2
- Taurine and hypotaurine metabolism: 2, 4
- Inositol phosphate metabolism: 2, 1
- Fatty Acid Degradation: 2, 6
- Steroid biosynthesis: 2, 1
- Riboflavin metabolism: 2, 1
- Carbon fixation in photosynthetic organisms: 2, 2
- Ether lipid metabolism: 2, 1
- superpathway of chorismate metabolism: 2, 3
- Lysine degradation: 2, 1
- Chloroalkane and chloroalkene degradation: 2, 5
- Naphthalene degradation: 2, 5
- D-Alanine metabolism: 2, 2
- Carotenoid biosynthesis: 2, 2
- Glycosphingolipid biosynthesis - ganglio series: 2, 2
- Benzoate degradation: 2, 1
- Zeatin biosynthesis: 2, 1
- Drug metabolism - other enzymes: 2, 2
- Tyrosine metabolism: 2, 7
- Biosynthesis of siderophore group nonribosomal peptides: 1, 1
- (aminomethyl)phosphonate degradation: 1, 1
- beta-Alanine metabolism: 1, 1
- pyruvate fermentation to opines: 1, 2
- Phenylalanine metabolism: 1, 1
- L-proline biosynthesis II (from arginine): 1, 1
- poly(ribitol phosphate) wall teichoic acid biosynthesis I (B. subtilis): 1, 1
- fructan biosynthesis: 1, 1
- glycerol degradation I: 1, 3
- citrate lyase activation: 1, 1
- Clavulanic acid biosynthesis: 1, 3
- Synthesis and degradation of ketone bodies: 1, 1
- Lipoic acid metabolism: 1, 1
- succinoglycan biosynthesis: 1, 1
- superoxide radicals degradation: 1, 1
- Flavone and flavonol biosynthesis: 1, 1
- rubber biosynthesis: 1, 1
- Nitrogen metabolism: 1, 1
- sophoraflavanone G biosynthesis: 1, 1
- heterolactic fermentation: 1, 2
- ATP biosynthesis: 1, 5
- Lipopolysaccharide biosynthesis: 1, 1
- aerobic respiration I (cytochrome c): 1, 2
- lactose degradation II: 1, 1
- Cyanoamino acid metabolism: 1, 1
- Metabolism of xenobiotics by cytochrome P450: 1, 5
- C5-Branched dibasic acid metabolism: 1, 1
- sedoheptulose bisphosphate bypass: 1, 2
- pentose phosphate pathway (oxidative branch) I: 1, 1
- Monoterpenoid biosynthesis: 1, 1
- superpathway of pentose and pentitol degradation: 1, 1
- glycine betaine biosynthesis IV (from glycine): 1, 0
- L-leucine degradation I: 1, 0
- enterobacterial common antigen biosynthesis: 1, 0

Biomass reaction GramPositiveBiomass auto biomass: 41.2914 ATP + 0.00793966 NAD + 0.00793966 NADP + 0.00793966 CoA + 0.00793966 FAD + 0.00793966 Pyridoxal phosphate + 0.00793966 S-Adenosyl-L-methionine + 0.261005 L-Glutamate + 0.00793966 Heme + 0.00793966 Mn2+ + 0.409331 Glycine + 0.00793966 Zn2+ + 0.267561 L-Alanine + 0.0424026 GTP + 0.323695 L-Lysine + 0.148326 L-Aspartate + 0.00793966 GSH + 0.00793966 Sulfate + 0.193398 L-Arginine + 0.0261242 CTP + 0.261005 L-Glutamine + 0.216753 L-Serine + 0.00793966 TPP + 0.00793966 Cu2+ + 0.113498 L-Methionine + 0.0282247 UTP + 0.00793966 Ca2+ + 0.0544956 L-Tryptophan + 0.176189 L-Phenylalanine + 41.257 H+ + 0.11104 L-Tyrosine + 0.056954 L-Cysteine + 0.00793966 Tetrahydrofolate + 0.00793966 Cl- + 0.34746 L-Leucine + 0.0158164 dATP + 0.00793966 Putrescine + 0.0819482 L-Histidine + 0.161028 L-Proline + 0.148326 L-Asparagine + 0.00793966 Co2+ + 0.307716 L-Valine + 0.186842 L-Threonine + 0.00793966 Calomide + 0.00793966 10-Formyltetrahydrofolate + 0.00793966 K+ + 0.00793966 Riboflavin + 0.0110594 dGTP + 0.00793966 Mg + 0.00793966 Spermidine + 0.270429 L-Isoleucine + 0.00793966 5-Methyltetrahydrofolate + 0.0110594 dCTP + 0.0158164 TTP + 0.00793966 Siroheme + 0.00180606 Bactoprenyl diphosphate + 0.00793966 Fe2+ + 0.00793966 fe3 + 0.00180606 tcam + 0.00793966 ACP + 0.00793966 2-Demethylmenaquinone 8 + 0.00793966 Menaquinone 8 + 0.00858713 phosphatidylethanolamine dioctadecanoyl + 0.00858713 Phosphatidylglycerol dioctadecanoyl + 0.00793966 Ubiquinone-8 + 0.00180606 Peptidoglycan polymer (n subunits) + 0.00180606 glycerol teichoic acid (n=45), linked, unsubstituted + 0.00180606 glycerol teichoic acid (n=45), linked, D-ala substituted + 0.00180606 glycerol teichoic acid (n=45), linked, glucose substituted + 0.00858713 Diisoheptadecanoylphosphatidylethanolamine + 0.00858713 Dianteisoheptadecanoylphosphatidylethanolamine + 0.00858713 Diisoheptadecanoylphosphatidylglycerol + 0.00858713 Dianteisoheptadecanoylphosphatidylglycerol + 0.00180606 Stearoyllipoteichoic acid (n=24), linked, unsubstituted + 0.00180606 Isoheptadecanoyllipoteichoic acid (n=24), linked, unsubstituted + 0.00180606 Anteisoheptadecanoyllipoteichoic acid (n=24), linked, unsubstituted + 0.00180606 Stearoyllipoteichoic acid (n=24), linked, glucose substituted + 0.00180606 Isoheptadecanoyllipoteichoic acid (n=24), linked, glucose substituted + 0.00180606 Anteisoheptadecanoyllipoteichoic acid (n=24), linked, glucose substituted + 0.00180606 Stearoyllipoteichoic acid (n=24), linked, N-acetyl-D-glucosamine + 0.00180606 Isoheptadecanoyllipoteichoic acid (n=24), linked, N-acetyl-D-glucosamine + 0.00180606 Anteisoheptadecanoyllipoteichoic acid (n=24), linked, N-acetyl-D-glucosamine + 0.00180606 Stearoyllipoteichoic acid (n=24), linked, D-alanine substituted + 0.00180606 Isoheptadecanoyllipoteichoic acid (n=24), linked, D-alanine substituted + 0.00180606 Anteisoheptadecanoyllipoteichoic acid (n=24), linked, D-alanine substituted + 0.00858713 Stearoylcardiolipin (B. subtilis) + 0.00858713 Isoheptadecanoylcardiolipin (B. subtilis) + 0.00858713 Anteisoheptadecanoylcardiolipin (B. subtilis) + Protein biosynthesis + DNA replication + RNA transcription => 45.354 H2O + 41.257 ADP + 41.2491 Phosphate + 0.184898 PPi + 0.00793966 Dimethylbenzimidazole + 0.00793966 Cobinamide + Biomass + 0.00793966 apo-ACP + 0.00722423 Peptidoglycan polymer (n-1 subunits)